One subsystem of filtered-Reactions.tbl (DriesClose/Validation-PaRMMoSaHN), a genome-scale metabolic model of an organism or community that the file does not name: 4 reactions and 4 genes.

1. Maltose:phosphate 1-beta-D-glucosyltransferase, EC 2.4.1.8
   Phosphate + Maltose -> D-Glucose + beta-D-Glucose 1-phosphate  (cytosol)
   Genes: KDHFCO_02365 or KDHFCO_02535 or KDHFCO_03935

2. beta-D-Glucose 1-phosphate 1,6-phosphomutase, EC 5.4.2.6
   beta-D-Glucose 1-phosphate <-> beta-D-Glucose 6-phosphate  (cytosol)
   Genes: KDHFCO_02370

3. Maltose:phosphate 1-beta-D-glucosyltransferase, EC 2.4.1.8
   Phosphate + beta-Maltose -> beta-D-Glucose 1-phosphate + ALPHA-D-GLUCOSE  (cytosol)
   Genes: KDHFCO_02365 or KDHFCO_02535 or KDHFCO_03935

4. Maltose:phosphate 1-beta-D-glucosyltransferase, EC 2.4.1.8
   Phosphate + Maltose -> beta-D-Glucose 1-phosphate + ALPHA-D-GLUCOSE  (cytosol)
   Genes: KDHFCO_02365 or KDHFCO_02535 or KDHFCO_03935

Subsystem: maltose degradation